AGORA2 Staphylococcus aureus M1520: Arginine and proline metabolism
Organism: Staphylococcus aureus M1520
24 reactions and 25 genes.

1. 5-deoxyadenosine nuclosidase (5DOAN)
   5-Deoxyadenosine + Water -> 5-deoxyribose + Adenine  (cytosol)

2. acetylornithine transaminase (ACOTA), EC 2.6.1.11
   N(2)-acetyl-L-ornithine + 2-Oxoglutarate <-> 2-acetamido-5-oxopentanoate + L-glutamate  (cytosol)
   Genes: 1158498.3.719_7.peg

3. ornithine transacetylase (ORNTAC), EC 2.3.1.35
   N(2)-acetyl-L-ornithine + L-glutamate <-> N-acetyl-L-glutamate(2-) + Ornithine  (cytosol)
   Genes: 1158498.3.2468_17.peg

4. acetylglutamate kinase (ACGK), EC 2.7.2.8
   N-acetyl-L-glutamate(2-) + ATP -> N-acetyl-L-gamma-glutamyl phosphate(3-) + ADP  (cytosol)
   Genes: 1158498.3.718_19_1.peg

5. ornithine transaminase (ORNTA), EC 2.6.1.13
   2-Oxoglutarate + Ornithine -> L-Glutamate 5-semialdehyde + L-glutamate  (cytosol)
   Genes: UEC_RS07510

6. Adenosylmethionine Decarboxylase (ADMDC), EC 4.1.1.50
   S-Adenosyl-L-methionine + proton -> S-Adenosylmethioninamine + Carbon dioxide  (cytosol)

7. allophanate hydrolase (ALPHNH), EC 3.5.1.54
   Allophanate + Water + 3 proton -> 2 Carbon dioxide + 2 Ammonium  (cytosol)
   Genes: (UEC_RS10065 or UEC_RS14275) and (UEC_RS14280 or UEC_RS10060)

8. amidase (AMID), EC 3.5.1.4
   4-Guanidinobutanamide + Water -> 4-Guanidinobutanoate + Ammonium  (cytosol)
   Genes: UEC_RS16405

9. amidase (AMID2), EC 3.5.1.4
   Water + 2-Phenylacetamide -> Ammonium + phenylacetate  (cytosol)
   Genes: UEC_RS16405

10. amidase (AMID4), EC 3.5.1.4
   Acetamide + Water -> Acetate + Ammonium  (cytosol)
   Genes: UEC_RS16405

11. amidase (AMID5), EC 3.5.1.4
   Acrylamide + Water -> acrylate + Ammonium  (cytosol)
   Genes: UEC_RS16405

12. Arginine deiminase (ARGDA), EC 3.5.3.6
   L-arginine + Water -> L-citrulline + Ammonium  (cytosol)
   Genes: UEC_RS06260

13. arginine decarboxylase (ARGDC), EC 4.1.1.19
   L-arginine + proton -> agmatinium(2+) + Carbon dioxide  (cytosol)
   Genes: UEC_RS08845

14. agmatinase (AGMT), EC 3.5.3.11
   agmatinium(2+) + Water -> Putrescine + Urea  (cytosol)

15. urease (UREA), EC 3.5.1.5
   Water + 2 proton + Urea -> Carbon dioxide + 2 Ammonium  (cytosol)
   Genes: (UEC_RS04550 and UEC_RS04555 and UEC_RS04560) or (UEC_RS04580 and UEC_RS04565 and UEC_RS04575 and UEC_RS04570)

16. Carbamate kinase (CBMKr), EC 2.7.2.2
   ATP + Carbon dioxide + Ammonium <-> ADP + Carbamoyl phosphate + 2 proton  (cytosol)
   Genes: UEC_RS11800 or UEC_RS06245

17. L-Erythro-4-Hydroxyglutamate:2-Oxoglutarate Aminotransferase (EHGLAT), EC 2.6.1.1
   2-Oxoglutarate + erythro-4-hydroxy-L-glutamate(1-) -> 4-hydroxy-2-oxoglutarate(2-) + L-glutamate  (cytosol)
   Genes: UEC_RS16045

18. methylthioadenosine nucleosidase (MTAN), EC 3.2.2.16
   5-Methylthioadenosine + Water -> 5-Methylthio-D-ribose + Adenine  (cytosol)
   Genes: UEC_RS14225 and UEC_RS14225

19. Nitric Oxide Synthase (Intermediate Forming) (NOS1), EC 1.14.13.39
   L-arginine + proton + Nicotinamide adenine dinucleotide phosphate - reduced + O2 -> Water + Nicotinamide adenine dinucleotide phosphate + N-(omega)-Hydroxyarginine  (cytosol)
   Genes: UEC_RS15940

20. N-(omega)-Hydroxyarginine,NADPH:oxygen oxidoreductase (nitric-oxide-forming) (NWHARGOX), EC 1.14.13.165
   Nicotinamide adenine dinucleotide phosphate - reduced + 2 N-(omega)-Hydroxyarginine + 2 O2 -> 2 L-citrulline + 2 Water + proton + Nicotinamide adenine dinucleotide phosphate + 2 Nitric oxide  (cytosol)
   Genes: UEC_RS15940

21. L-ProlineNADP+ 5-oxidoreductase (P5CRyr), EC 1.5.1.2
   Nicotinamide adenine dinucleotide phosphate + L-proline <-> 1-Pyrroline-5-carboxylate + 2 proton + Nicotinamide adenine dinucleotide phosphate - reduced  (cytosol)
   Genes: UEC_RS13760

22. L-ProlineNAD+ 5-Oxidoreductase (PRO1x), EC 1.5.1.2, 1.5.99.8
   Nicotinamide adenine dinucleotide + L-proline -> 1-Pyrroline-5-carboxylate + 2 proton + Nicotinamide adenine dinucleotide - reduced  (cytosol)
   Genes: UEC_RS13760

23. Proline Dehydrogenase (PROD2), EC 1.5.-.-, 1.5.99.8
   Flavin adenine dinucleotide oxidized + L-proline -> 1-Pyrroline-5-carboxylate + Flavin adenine dinucleotide reduced + proton  (cytosol)
   Genes: UEC_RS15025

24. Proline dehydrogenase (trans-4-Hydroxy-L-proline) (PROD3), EC 1.5.99.8
   trans-4-hydroxy-L-proline + Flavin adenine dinucleotide oxidized <-> L-1-Pyrroline-3-hydroxy-5-carboxylate + Flavin adenine dinucleotide reduced + proton  (cytosol)
   Genes: UEC_RS15025